One subsystem of AGORA2 Escherichia coli O127 H27 str C43 90, a genome-scale metabolic model of Escherichia coli O127 H27 str C43 90, version 2.01: 1142 reactions (part 4 of 6).

reaction | equation | compartment | EC | gene rule | PMID
Glycyl-L-aspartate diffusion extracellular to periplasm | Glycyl-L-aspartate [extracellular space] <=> Glycyl-L-aspartate [periplasm] | several | - | - | -
Glycyl-L-aspartate transport via ABC system, periplasmatic | ATP [cytosol] + Glycyl-L-aspartate [periplasm] + H2O [cytosol] => ADP [cytosol] + Glycyl-L-aspartate [cytosol] + H+ [cytosol] + phosphate [cytosol] | several | - | - | -
glycine betaine diffusion extracellular to periplasm | glycine betaine [extracellular space] <=> glycine betaine [periplasm] | several | - | - | -
Glycine betaine transport via ABC system, periplasmatic | ATP [cytosol] + glycine betaine [periplasm] + H2O [cytosol] => ADP [cytosol] + glycine betaine [cytosol] + H+ [cytosol] + phosphate [cytosol] | several | - | - | -
Glycine betaine transport via proton symport, reversible, periplasmatic | glycine betaine [periplasm] + H+ [periplasm] <=> glycine betaine [cytosol] + H+ [cytosol] | several | - | - | -
Glycerol 3-phosphate diffusion extracellular to periplasm | Glycerol 3-phosphate [extracellular space] <=> Glycerol 3-phosphate [periplasm] | several | - | - | -
sn-Glycerol 3-phosphate transport via ABC system, periplasmatic | ATP [cytosol] + Glycerol 3-phosphate [periplasm] + H2O [cytosol] => ADP [cytosol] + Glycerol 3-phosphate [cytosol] + H+ [cytosol] + phosphate [cytosol] | several | 3.6.3.20 | - | -
glycerol-3-phosphate transport in via proton symport irreversible, periplasmatic | Glycerol 3-phosphate [periplasm] + H+ [periplasm] => Glycerol 3-phosphate [cytosol] + H+ [cytosol] | several | - | - | -
glycolate diffusion extracellular to periplasm | glycolate [extracellular space] <=> glycolate [periplasm] | several | - | - | -
glycolate transport via proton symport, reversible, periplasmatic | glycolate [periplasm] + H+ [periplasm] <=> glycolate [cytosol] + H+ [cytosol] | several | - | - | -
Gly-Cys diffusion extracellular to periplasm | Gly-Cys [extracellular space] <=> Gly-Cys [periplasm] | several | - | - | -
Gly-Cys ABC transporter, periplasmatic | ATP [cytosol] + Gly-Cys [periplasm] + H2O [cytosol] => ADP [cytosol] + Gly-Cys [cytosol] + H+ [cytosol] + phosphate [cytosol] | several | - | - | -
Glycerol diffusion extracellular to periplasm | Glycerol [extracellular space] <=> Glycerol [periplasm] | several | - | - | -
Glycerol Transport via Channel, periplasmatic | Glycerol [cytosol] <=> Glycerol [periplasm] | several | - | - | -
Glycyl-L-glutamine diffusion extracellular to periplasm | Glycyl-L-glutamine [extracellular space] <=> Glycyl-L-glutamine [periplasm] | several | - | - | -
Glycyl-L-glutamine transport via ABC system, periplasmatic | ATP [cytosol] + Glycyl-L-glutamine [periplasm] + H2O [cytosol] => ADP [cytosol] + Glycyl-L-glutamine [cytosol] + H+ [cytosol] + phosphate [cytosol] | several | - | - | -
Glycyl-L-glutamate diffusion extracellular to periplasm | Glycyl-L-glutamate [extracellular space] <=> Glycyl-L-glutamate [periplasm] | several | - | - | -
Glycyl-L-glutamate transport via ABC system, periplasmatic | ATP [cytosol] + Glycyl-L-glutamate [periplasm] + H2O [cytosol] => ADP [cytosol] + Glycyl-L-glutamate [cytosol] + H+ [cytosol] + phosphate [cytosol] | several | - | - | -
Glycylleucine diffusion extracellular to periplasm | Glycylleucine [extracellular space] <=> Glycylleucine [periplasm] | several | - | - | -
Transport of Glycylleucine by the Apical Pept1 Amino Acid Transporters, periplasmatic | Glycylleucine [periplasm] + H+ [periplasm] => Glycylleucine [cytosol] + H+ [cytosol] | several | - | - | -
Glycyl-L-methionine diffusion extracellular to periplasm | Glycyl-L-methionine [extracellular space] <=> Glycyl-L-methionine [periplasm] | several | - | - | -
Glycyl-L-methionine transport via ABC system, periplasmatic | ATP [cytosol] + Glycyl-L-methionine [periplasm] + H2O [cytosol] => ADP [cytosol] + Glycyl-L-methionine [cytosol] + H+ [cytosol] + phosphate [cytosol] | several | - | - | -
Glycylphenylalanine diffusion extracellular to periplasm | Glycylphenylalanine [extracellular space] <=> Glycylphenylalanine [periplasm] | several | - | - | -
Glycyl-L-phenylalanine transport via ABC system, periplasmatic | ATP [cytosol] + Glycylphenylalanine [periplasm] + H2O [cytosol] => ADP [cytosol] + Glycylphenylalanine [cytosol] + H+ [cytosol] + phosphate [cytosol] | several | - | - | -
Glycylproline diffusion extracellular to periplasm | Glycylproline [extracellular space] <=> Glycylproline [periplasm] | several | - | - | -
Glycyl-L-proline transport via ABC system, periplasmatic | ATP [cytosol] + Glycylproline [periplasm] + H2O [cytosol] => ADP [cytosol] + Glycylproline [cytosol] + H+ [cytosol] + phosphate [cytosol] | several | - | - | -
Glycyl-L-tyrosine diffusion extracellular to periplasm | Glycyl-L-tyrosine [extracellular space] <=> Glycyl-L-tyrosine [periplasm] | several | - | - | -
Glycyl-L-tyrosine transport via ABC system, periplasmatic | ATP [cytosol] + Glycyl-L-tyrosine [periplasm] + H2O [cytosol] => ADP [cytosol] + Glycyl-L-tyrosine [cytosol] + H+ [cytosol] + phosphate [cytosol] | several | - | - | -
Glycine diffusion extracellular to periplasm | Glycine [extracellular space] <=> Glycine [periplasm] | several | - | - | -
Glycine Reversible Transport via Proton Symport, periplasmatic | Glycine [periplasm] + H+ [periplasm] <=> Glycine [cytosol] + H+ [cytosol] | several | - | - | -
Gemfibrozil 1-O-Beta-Glucuronide diffusion extracellular to periplasm | Gemfibrozil 1-O-Beta-Glucuronide [extracellular space] <=> Gemfibrozil 1-O-Beta-Glucuronide [periplasm] | several | - | - | -
Glucuronate transport in via proton symport Gemfibrozil 1-O-Beta-Glucuronide, periplasmatic | Gemfibrozil 1-O-Beta-Glucuronide [periplasm] + H+ [periplasm] => Gemfibrozil 1-O-Beta-Glucuronide [cytosol] + H+ [cytosol] | several | - | - | -
M3 Glucuronide diffusion extracellular to periplasm | M3 Glucuronide [extracellular space] <=> M3 Glucuronide [periplasm] | several | - | - | -
Glucuronate transport in via proton symport M3 Glucuronide, periplasmatic | M3 Glucuronide [periplasm] + H+ [periplasm] => M3 Glucuronide [cytosol] + H+ [cytosol] | several | - | - | -
beta-glucuronidase reaction product export Gemfibrozil M3 (Benzoic Acid Metabolite), periplasmatic | Gemfibrozil M3 (Benzoic Acid Metabolite) [cytosol] => Gemfibrozil M3 (Benzoic Acid Metabolite) [periplasm] | several | - | - | -
Gemfibrozil M3 (Benzoic Acid Metabolite) diffusion extracellular to periplasm | Gemfibrozil M3 (Benzoic Acid Metabolite) [extracellular space] <=> Gemfibrozil M3 (Benzoic Acid Metabolite) [periplasm] | several | - | - | -
M2 Glucuronide diffusion extracellular to periplasm | M2 Glucuronide [extracellular space] <=> M2 Glucuronide [periplasm] | several | - | - | -
Glucuronate transport in via proton symport M2 Glucuronide, periplasmatic | M2 Glucuronide [periplasm] + H+ [periplasm] => M2 Glucuronide [cytosol] + H+ [cytosol] | several | - | - | -
beta-glucuronidase reaction product export Gemfibrozil M2 (Benzyl Alcohol Metabolite), periplasmatic | Gemfibrozil M2 (Benzyl Alcohol Metabolite) [cytosol] => Gemfibrozil M2 (Benzyl Alcohol Metabolite) [periplasm] | several | - | - | -
Gemfibrozil M2 (Benzyl Alcohol Metabolite) diffusion extracellular to periplasm | Gemfibrozil M2 (Benzyl Alcohol Metabolite) [extracellular space] <=> Gemfibrozil M2 (Benzyl Alcohol Metabolite) [periplasm] | several | - | - | -
M1 Glucuronide diffusion extracellular to periplasm | M1 Glucuronide [extracellular space] <=> M1 Glucuronide [periplasm] | several | - | - | -
Glucuronate transport in via proton symport M1 Glucuronide, periplasmatic | M1 Glucuronide [periplasm] + H+ [periplasm] => M1 Glucuronide [cytosol] + H+ [cytosol] | several | - | - | -
beta-glucuronidase reaction product export Gemfibrozil M1 (4-Ring Hydroxylated Metabolite), periplasmatic | Gemfibrozil M1 (4-Ring Hydroxylated Metabolite) [cytosol] => Gemfibrozil M1 (4-Ring Hydroxylated Metabolite) [periplasm] | several | - | - | -
Gemfibrozil M1 (4-Ring Hydroxylated Metabolite) diffusion extracellular to periplasm | Gemfibrozil M1 (4-Ring Hydroxylated Metabolite) [extracellular space] <=> Gemfibrozil M1 (4-Ring Hydroxylated Metabolite) [periplasm] | several | - | - | -
beta-glucuronidase reaction product export Gemfibrozil, periplasmatic | Gemfibrozil [cytosol] => Gemfibrozil [periplasm] | several | - | - | -
Gemfibrozil diffusion extracellular to periplasm | Gemfibrozil [extracellular space] <=> Gemfibrozil [periplasm] | several | - | - | -
Guanosine diffusion extracellular to periplasm | Guanosine [extracellular space] <=> Guanosine [periplasm] | several | - | - | -
Guanosine Transport in via Proton Symport Reversible, periplasmatic | Guanosine [periplasm] + H+ [periplasm] <=> Guanosine [cytosol] + H+ [cytosol] | several | - | - | -
glucuronide-thiomethyl-acetaminophen conjugate diffusion extracellular to periplasm | glucuronide-thiomethyl-acetaminophen conjugate [extracellular space] <=> glucuronide-thiomethyl-acetaminophen conjugate [periplasm] | several | - | - | -
Glucuronate transport in via proton symport glucuronide-thiomethyl-acetaminophen conjugate, periplasmatic | glucuronide-thiomethyl-acetaminophen conjugate [periplasm] + H+ [periplasm] => glucuronide-thiomethyl-acetaminophen conjugate [cytosol] + H+ [cytosol] | several | - | - | -
Water diffusion extracellular to periplasm | H2O [extracellular space] <=> H2O [periplasm] | several | - | - | -
H2O Transport via Diffusion, periplasmatic | H2O [periplasm] <=> H2O [cytosol] | several | - | - | -
hydrogen transport, periplasmatic | Hydrogen [cytosol] <=> Hydrogen [periplasm] | several | - | - | -
Hydrogen diffusion extracellular to periplasm | Hydrogen [extracellular space] <=> Hydrogen [periplasm] | several | - | - | -
Hexadecanoate (n-C16:0) diffusion extracellular to periplasm | Hexadecanoate (n-C16:0) [extracellular space] <=> Hexadecanoate (n-C16:0) [periplasm] | several | - | - | -
Hexadecanoate transport via proton symport, periplasmatic | H+ [periplasm] + Hexadecanoate (n-C16:0) [periplasm] => H+ [cytosol] + Hexadecanoate (n-C16:0) [cytosol] | several | - | - | -
hexanesulfonate diffusion extracellular to periplasm | hexanesulfonate [extracellular space] <=> hexanesulfonate [periplasm] | several | - | - | -
hexanesulfonate transport via ABC system, periplasmatic | ATP [cytosol] + H2O [cytosol] + hexanesulfonate [periplasm] => ADP [cytosol] + H+ [cytosol] + hexanesulfonate [cytosol] + phosphate [cytosol] | several | - | - | -
Mercury (Hg+2) ABC transporter, periplasmatic | ATP [cytosol] + H2O [cytosol] + Hg2+ [cytosol] => ADP [cytosol] + H+ [cytosol] + Hg2+ [periplasm] + phosphate [cytosol] | several | - | - | -
Hg2+ diffusion extracellular to periplasm | Hg2+ [extracellular space] <=> Hg2+ [periplasm] | several | - | - | -
L-histidine diffusion extracellular to periplasm | L-histidine [extracellular space] <=> L-histidine [periplasm] | several | - | - | -
Transport of L-Histidine by Y+ Transporter, periplasmatic | L-histidine [cytosol] <=> L-histidine [periplasm] | several | - | - | -
L-histidine transport via ABC system, periplasmatic | ATP [cytosol] + H2O [cytosol] + L-histidine [periplasm] => ADP [cytosol] + H+ [cytosol] + L-histidine [cytosol] + phosphate [cytosol] | several | 3.6.3.21 | - | -
L histidine transport in via proton symport, periplasmatic | H+ [periplasm] + L-histidine [periplasm] => H+ [cytosol] + L-histidine [cytosol] | several | - | - | -
Hesperetin 3,7-Diglucuronide diffusion extracellular to periplasm | Hesperetin 3,7-Diglucuronide [extracellular space] <=> Hesperetin 3,7-Diglucuronide [periplasm] | several | - | - | -
Glucuronate transport in via proton symport Hesperetin 3 7-Diglucuronide, periplasmatic | H+ [periplasm] + Hesperetin 3,7-Diglucuronide [periplasm] => H+ [cytosol] + Hesperetin 3,7-Diglucuronide [cytosol] | several | - | - | -
Hesperetin 3-O-Glucuronide 7-Sulfate diffusion extracellular to periplasm | Hesperetin 3-O-Glucuronide 7-Sulfate [extracellular space] <=> Hesperetin 3-O-Glucuronide 7-Sulfate [periplasm] | several | - | - | -
Glucuronate transport in via proton symport Hesperetin 3-O-Glucuronide 7-Sulfate, periplasmatic | H+ [periplasm] + Hesperetin 3-O-Glucuronide 7-Sulfate [periplasm] => H+ [cytosol] + Hesperetin 3-O-Glucuronide 7-Sulfate [cytosol] | several | - | - | -
Hesperetin 3-O-Glucuronide (Aglycone Of Hesperidin) diffusion extracellular to periplasm | Hesperetin 3-O-Glucuronide (Aglycone Of Hesperidin) [extracellular space] <=> Hesperetin 3-O-Glucuronide (Aglycone Of Hesperidin) [periplasm] | several | - | - | -
Glucuronate transport in via proton symport Hesperetin 3-O-Glucuronide (Aglycone Of Hesperidin), periplasmatic | H+ [periplasm] + Hesperetin 3-O-Glucuronide (Aglycone Of Hesperidin) [periplasm] => H+ [cytosol] + Hesperetin 3-O-Glucuronide (Aglycone Of Hesperidin) [cytosol] | several | - | - | -
beta-glucuronidase reaction product export Hesperetin 3-O-Glucuronide (Aglycone Of Hesperidin), periplasmatic | Hesperetin 3-O-Glucuronide (Aglycone Of Hesperidin) [cytosol] => Hesperetin 3-O-Glucuronide (Aglycone Of Hesperidin) [periplasm] | several | - | - | -
beta-glucuronidase reaction product export Hesperetin 3-O-Sulfate, periplasmatic | Hesperetin 3-O-Sulfate [cytosol] => Hesperetin 3-O-Sulfate [periplasm] | several | - | - | -
Hesperetin 3-O-Sulfate diffusion extracellular to periplasm | Hesperetin 3-O-Sulfate [extracellular space] <=> Hesperetin 3-O-Sulfate [periplasm] | several | - | - | -
Hesperetin 7-O-Glucuronide 3-Sulfate diffusion extracellular to periplasm | Hesperetin 7-O-Glucuronide 3-Sulfate [extracellular space] <=> Hesperetin 7-O-Glucuronide 3-Sulfate [periplasm] | several | - | - | -
Glucuronate transport in via proton symport Hesperetin 7-O-Glucuronide 3-Sulfate, periplasmatic | H+ [periplasm] + Hesperetin 7-O-Glucuronide 3-Sulfate [periplasm] => H+ [cytosol] + Hesperetin 7-O-Glucuronide 3-Sulfate [cytosol] | several | - | - | -
Hesperetin 7-O-Glucuronide (Aglycone Of Hesperidin) diffusion extracellular to periplasm | Hesperetin 7-O-Glucuronide (Aglycone Of Hesperidin) [extracellular space] <=> Hesperetin 7-O-Glucuronide (Aglycone Of Hesperidin) [periplasm] | several | - | - | -
Glucuronate transport in via proton symport Hesperetin 7-O-Glucuronide (Aglycone Of Hesperidin), periplasmatic | H+ [periplasm] + Hesperetin 7-O-Glucuronide (Aglycone Of Hesperidin) [periplasm] => H+ [cytosol] + Hesperetin 7-O-Glucuronide (Aglycone Of Hesperidin) [cytosol] | several | - | - | -
beta-glucuronidase reaction product export Hesperetin 7-O-Glucuronide (Aglycone Of Hesperidin), periplasmatic | Hesperetin 7-O-Glucuronide (Aglycone Of Hesperidin) [cytosol] => Hesperetin 7-O-Glucuronide (Aglycone Of Hesperidin) [periplasm] | several | - | - | -
beta-glucuronidase reaction product export Hesperetin 7-O-Sulfate, periplasmatic | Hesperetin 7-O-Sulfate [cytosol] => Hesperetin 7-O-Sulfate [periplasm] | several | - | - | -
Hesperetin 7-O-Sulfate diffusion extracellular to periplasm | Hesperetin 7-O-Sulfate [extracellular space] <=> Hesperetin 7-O-Sulfate [periplasm] | several | - | - | -
beta-glucuronidase reaction product export Hesperetin, periplasmatic | Hesperetin [cytosol] => Hesperetin [periplasm] | several | - | - | -
Hesperetin diffusion extracellular to periplasm | Hesperetin [extracellular space] <=> Hesperetin [periplasm] | several | - | - | -
Hypoxanthine diffusion extracellular to periplasm | Hypoxanthine [extracellular space] <=> Hypoxanthine [periplasm] | several | - | - | -
Hypoxanthine transport irreversible, periplasmatic | Hypoxanthine [periplasm] => Hypoxanthine [cytosol] | several | - | - | -
proton diffusion extracellular to periplasm | H+ [extracellular space] <=> H+ [periplasm] | several | - | - | -
ibuprofen acyl glucuronide diffusion extracellular to periplasm | ibuprofen acyl glucuronide [extracellular space] <=> ibuprofen acyl glucuronide [periplasm] | several | - | - | -
Glucuronate transport in via proton symport ibuprofen acyl glucuronide, periplasmatic | H+ [periplasm] + ibuprofen acyl glucuronide [periplasm] => H+ [cytosol] + ibuprofen acyl glucuronide [cytosol] | several | - | - | -
beta-glucuronidase reaction product export ibuprofen-S, periplasmatic | ibuprofen-S [cytosol] => ibuprofen-S [periplasm] | several | - | - | -
ibuprofen-S diffusion extracellular to periplasm | ibuprofen-S [extracellular space] <=> ibuprofen-S [periplasm] | several | - | - | -
L-Idonate diffusion extracellular to periplasm | L-Idonate [extracellular space] <=> L-Idonate [periplasm] | several | - | - | -
L-idonate transport via proton symport, reversible, periplasmatic | H+ [periplasm] + L-Idonate [periplasm] <=> H+ [cytosol] + L-Idonate [cytosol] | several | 3.6.3 | - | -
L-isoleucine diffusion extracellular to periplasm | L-isoleucine [extracellular space] <=> L-isoleucine [periplasm] | several | - | - | -
L-isoleucine transport via ABC system, periplasmatic | ATP [cytosol] + H2O [cytosol] + L-isoleucine [periplasm] => ADP [cytosol] + H+ [cytosol] + L-isoleucine [cytosol] + phosphate [cytosol] | several | - | - | -
L-isoleucine reversible transport via proton symport, periplasmatic | H+ [periplasm] + L-isoleucine [periplasm] <=> H+ [cytosol] + L-isoleucine [cytosol] | several | - | - | -
Indomethacin Glucuronide diffusion extracellular to periplasm | Indomethacin Glucuronide [extracellular space] <=> Indomethacin Glucuronide [periplasm] | several | - | - | -
Glucuronate transport in via proton symport Indomethacin Glucuronide, periplasmatic | H+ [periplasm] + Indomethacin Glucuronide [periplasm] => H+ [cytosol] + Indomethacin Glucuronide [cytosol] | several | - | - | -
beta-glucuronidase reaction product export Indomethacin, periplasmatic | Indomethacin [cytosol] => Indomethacin [periplasm] | several | - | - | -
Indomethacin diffusion extracellular to periplasm | Indomethacin [extracellular space] <=> Indomethacin [periplasm] | several | - | - | -
indole-3-acetate diffusion extracellular to periplasm | indole-3-acetate [extracellular space] <=> indole-3-acetate [periplasm] | several | - | - | -
Indole-3-acetate transport in via proton symport reversible, periplasmatic | H+ [periplasm] + indole-3-acetate [periplasm] <=> H+ [cytosol] + indole-3-acetate [cytosol] | several | - | - | -
Indole diffusion extracellular to periplasm | Indole [extracellular space] <=> Indole [periplasm] | several | - | - | -
Indole transport via proton symport, reversible, periplasmatic | H+ [periplasm] + Indole [periplasm] <=> H+ [cytosol] + Indole [cytosol] | several | - | - | -
Inosine diffusion extracellular to periplasm | Inosine [extracellular space] <=> Inosine [periplasm] | several | - | - | -
Inosine Transport in via Proton Symport, Reversible, periplasmatic | H+ [periplasm] + Inosine [periplasm] <=> H+ [cytosol] + Inosine [cytosol] | several | - | - | -
Indanyl Glucuronide M1 diffusion extracellular to periplasm | Indanyl Glucuronide M1 [extracellular space] <=> Indanyl Glucuronide M1 [periplasm] | several | - | - | -
Glucuronate transport in via proton symport Indanyl Glucuronide M1, periplasmatic | H+ [periplasm] + Indanyl Glucuronide M1 [periplasm] => H+ [cytosol] + Indanyl Glucuronide M1 [cytosol] | several | - | - | -
beta-glucuronidase reaction product export Indinavir, periplasmatic | Indinavir [cytosol] => Indinavir [periplasm] | several | - | - | -
Indinavir diffusion extracellular to periplasm | Indinavir [extracellular space] <=> Indinavir [periplasm] | several | - | - | -
Isethionic acid diffusion extracellular to periplasm | Isethionic acid [extracellular space] <=> Isethionic acid [periplasm] | several | - | - | -
isethionate transport via ABC system, periplasmatic | ATP [cytosol] + H2O [cytosol] + Isethionic acid [periplasm] => ADP [cytosol] + H+ [cytosol] + Isethionic acid [cytosol] + phosphate [cytosol] | several | - | - | -
Isoniazid diffusion extracellular to periplasm | Isoniazid [extracellular space] <=> Isoniazid [periplasm] | several | - | - | -
Isoniazid permease, periplasmatic | Isoniazid [periplasm] <=> Isoniazid [cytosol] | several | - | - | -
Isosorbide 5-Mononitrate 2-Beta-D-Glucuronide diffusion extracellular to periplasm | Isosorbide 5-Mononitrate 2-Beta-D-Glucuronide [extracellular space] <=> Isosorbide 5-Mononitrate 2-Beta-D-Glucuronide [periplasm] | several | - | - | -
Glucuronate transport in via proton symport Isosorbide 5-Mononitrate 2-Beta-D-Glucuronide, periplasmatic | H+ [periplasm] + Isosorbide 5-Mononitrate 2-Beta-D-Glucuronide [periplasm] => H+ [cytosol] + Isosorbide 5-Mononitrate 2-Beta-D-Glucuronide [cytosol] | several | - | - | -
beta-glucuronidase reaction product export Isosorbide 5-Mononitrate, periplasmatic | Isosorbide 5-Mononitrate [cytosol] => Isosorbide 5-Mononitrate [periplasm] | several | - | - | -
Isosorbide 5-Mononitrate  diffusion extracellular to periplasm | Isosorbide 5-Mononitrate [extracellular space] <=> Isosorbide 5-Mononitrate [periplasm] | several | - | - | -
Ketoprofen Glucuronide diffusion extracellular to periplasm | Ketoprofen Glucuronide [extracellular space] <=> Ketoprofen Glucuronide [periplasm] | several | - | - | -
Glucuronate transport in via proton symport Ketoprofen Glucuronide, periplasmatic | H+ [periplasm] + Ketoprofen Glucuronide [periplasm] => H+ [cytosol] + Ketoprofen Glucuronide [cytosol] | several | - | - | -
beta-glucuronidase reaction product export Ketoprofen (2-(3-Benzoylphenyl)Propionic Acid), periplasmatic | Ketoprofen (2-(3-Benzoylphenyl)Propionic Acid) [cytosol] => Ketoprofen (2-(3-Benzoylphenyl)Propionic Acid) [periplasm] | several | - | - | -
Ketoprofen (2-(3-Benzoylphenyl)Propionic Acid) diffusion extracellular to periplasm | Ketoprofen (2-(3-Benzoylphenyl)Propionic Acid) [extracellular space] <=> Ketoprofen (2-(3-Benzoylphenyl)Propionic Acid) [periplasm] | several | - | - | -
potassium diffusion extracellular to periplasm | potassium [extracellular space] <=> potassium [periplasm] | several | - | - | -
potassium transport via uniport reversible (facilitated diffusion), periplasmatic | potassium [periplasm] <=> potassium [cytosol] | several | - | - | -
potassium proton antiporter irreversible, periplasmatic | H+ [periplasm] + potassium [cytosol] => H+ [cytosol] + potassium [periplasm] | several | - | - | -
Lactulose diffusion extracellular to periplasm | Lactulose [extracellular space] <=> Lactulose [periplasm] | several | - | - | -
Lactulose transport via proton symport, periplasmatic | H+ [periplasm] + Lactulose [periplasm] <=> H+ [cytosol] + Lactulose [cytosol] | several | - | - | -
D-lactate diffusion extracellular to periplasm | D-lactate [extracellular space] <=> D-lactate [periplasm] | several | - | - | -
D-Lactate Transport via Proton Symport, periplasmatic | H+ [periplasm] + D-lactate [periplasm] <=> H+ [cytosol] + D-lactate [cytosol] | several | - | - | -
L-lactate diffusion extracellular to periplasm | L-lactate [extracellular space] <=> L-lactate [periplasm] | several | - | - | -
L-Lactate Reversible Transport via Proton Symport, periplasmatic | H+ [periplasm] + L-lactate [periplasm] <=> H+ [cytosol] + L-lactate [cytosol] | several | - | - | -
Lactose diffusion extracellular to periplasm | Lactose [extracellular space] <=> Lactose [periplasm] | several | - | - | -
lactose transport via ABC system (import), periplasmatic | ATP [cytosol] + H2O [cytosol] + Lactose [periplasm] => ADP [cytosol] + H+ [cytosol] + Lactose [cytosol] + phosphate [cytosol] | several | - | - | -
Lactose transport via proton symport, periplasmatic | H+ [periplasm] + Lactose [periplasm] <=> H+ [cytosol] + Lactose [cytosol] | several | - | - | -
L-cysteate(1-) diffusion extracellular to periplasm | L-cysteate(1-) [extracellular space] <=> L-cysteate(1-) [periplasm] | several | - | - | -
L-cysteate transport via ABC system, periplasmatic | L-cysteate(1-) [periplasm] + ATP [cytosol] + H2O [cytosol] => L-cysteate(1-) [cytosol] + ADP [cytosol] + H+ [cytosol] + phosphate [cytosol] | several | - | - | -
L-leucine diffusion extracellular to periplasm | L-leucine [extracellular space] <=> L-leucine [periplasm] | several | - | - | -
L-leucine transport via ABC system, periplasmatic | ATP [cytosol] + H2O [cytosol] + L-leucine [periplasm] => ADP [cytosol] + H+ [cytosol] + L-leucine [cytosol] + phosphate [cytosol] | several | - | - | -
L-leucine reversible transport via proton symport, periplasmatic | H+ [periplasm] + L-leucine [periplasm] <=> H+ [cytosol] + L-leucine [cytosol] | several | - | - | -
beta-glucuronidase reaction product export Losartan-E3174/ losartan-M6, periplasmatic | Losartan-E3174/ losartan-M6 [cytosol] => Losartan-E3174/ losartan-M6 [periplasm] | several | - | - | -
Losartan-E3174/ losartan-M6 diffusion extracellular to periplasm | Losartan-E3174/ losartan-M6 [extracellular space] <=> Losartan-E3174/ losartan-M6 [periplasm] | several | - | - | -
Losartan-N1-glucuronide diffusion extracellular to periplasm | Losartan-N1-glucuronide [extracellular space] <=> Losartan-N1-glucuronide [periplasm] | several | - | - | -
Glucuronate transport in via proton symport Losartan-N1-glucuronide, periplasmatic | H+ [periplasm] + Losartan-N1-glucuronide [periplasm] => H+ [cytosol] + Losartan-N1-glucuronide [cytosol] | several | - | - | -
Losartan-M4 (glucuronide derivative) diffusion extracellular to periplasm | Losartan-M4 (glucuronide derivative) [extracellular space] <=> Losartan-M4 (glucuronide derivative) [periplasm] | several | - | - | -
Glucuronate transport in via proton symport Losartan-M4 (glucuronide derivative), periplasmatic | H+ [periplasm] + Losartan-M4 (glucuronide derivative) [periplasm] => H+ [cytosol] + Losartan-M4 (glucuronide derivative) [cytosol] | several | - | - | -
Losartan-N2-glucuronide / Losartan-M7 diffusion extracellular to periplasm | Losartan-N2-glucuronide / Losartan-M7 [extracellular space] <=> Losartan-N2-glucuronide / Losartan-M7 [periplasm] | several | - | - | -
Glucuronate transport in via proton symport Losartan-N2-glucuronide / Losartan-M7, periplasmatic | H+ [periplasm] + Losartan-N2-glucuronide / Losartan-M7 [periplasm] => H+ [cytosol] + Losartan-N2-glucuronide / Losartan-M7 [cytosol] | several | - | - | -
beta-glucuronidase reaction product export Losartan, periplasmatic | Losartan [cytosol] => Losartan [periplasm] | several | - | - | -
Losartan diffusion extracellular to periplasm | Losartan [extracellular space] <=> Losartan [periplasm] | several | - | - | -
Maltohexaose diffusion extracellular to periplasm | Maltohexaose [extracellular space] <=> Maltohexaose [periplasm] | several | - | - | -
maltohexaose transport via ABC system, periplasmatic | ATP [cytosol] + H2O [cytosol] + Maltohexaose [periplasm] => ADP [cytosol] + H+ [cytosol] + Maltohexaose [cytosol] + phosphate [cytosol] | several | - | - | -
maltotriose diffusion extracellular to periplasm | maltotriose [extracellular space] <=> maltotriose [periplasm] | several | - | - | -
Maltotriose transport via ABC system, periplasmatic | ATP [cytosol] + H2O [cytosol] + maltotriose [periplasm] => ADP [cytosol] + H+ [cytosol] + maltotriose [cytosol] + phosphate [cytosol] | several | 3.6.3 | - | -
Maltose diffusion extracellular to periplasm | Maltose [extracellular space] <=> Maltose [periplasm] | several | - | - | -
maltose transport via ABC system, periplasmatic | ATP [cytosol] + H2O [cytosol] + Maltose [periplasm] => ADP [cytosol] + H+ [cytosol] + Maltose [cytosol] + phosphate [cytosol] | several | 3.6.3.19 | - | -
maltose transport via PEP:Pyr PTS, periplasmatic | Maltose [periplasm] + Phosphoenolpyruvate [cytosol] => Maltose 6-phosphate [cytosol] + Pyruvate [cytosol] | several | - | - | -
(S)-malate(2-) diffusion extracellular to periplasm | L-malate [extracellular space] <=> L-malate [periplasm] | several | - | - | -
Malate transport via proton symport (2 H), periplasmatic | 2 H+ [periplasm] + L-malate [periplasm] => 2 H+ [cytosol] + L-malate [cytosol] | several | - | - | -
D-Mannose 6-phosphate diffusion extracellular to periplasm | D-Mannose 6-phosphate [extracellular space] <=> D-Mannose 6-phosphate [periplasm] | several | - | - | -
Mannose-6-phosphate transport via phosphate antiport, periplasmatic | D-Mannose 6-phosphate [periplasm] + 2 phosphate [cytosol] => D-Mannose 6-phosphate [cytosol] + 2 phosphate [periplasm] | several | - | - | -
mannotriose (beta-1,4) diffusion extracellular to periplasm | mannotriose (beta-1,4) [extracellular space] <=> mannotriose (beta-1,4) [periplasm] | several | - | - | -
mannotriose transport via ABC transporter, periplasmatic | ATP [cytosol] + H2O [cytosol] + mannotriose (beta-1,4) [periplasm] => ADP [cytosol] + H+ [cytosol] + mannotriose (beta-1,4) [cytosol] + phosphate [cytosol] | several | - | - | -
D-Mannose diffusion extracellular to periplasm | D-Mannose [extracellular space] <=> D-Mannose [periplasm] | several | - | - | -
mannose transport via ABC transporter, periplasmatic | ATP [cytosol] + H2O [cytosol] + D-Mannose [periplasm] => ADP [cytosol] + H+ [cytosol] + D-Mannose [cytosol] + phosphate [cytosol] | several | - | - | -
D-mannose transport via PEP:Pyr PTS, periplasmatic | D-Mannose [periplasm] + Phosphoenolpyruvate [cytosol] => D-Mannose 6-phosphate [cytosol] + Pyruvate [cytosol] | several | - | - | -
Midazolam-Glucuronide diffusion extracellular to periplasm | Midazolam-Glucuronide [extracellular space] <=> Midazolam-Glucuronide [periplasm] | several | - | - | -
Glucuronate transport in via proton symport Midazolam-glucuronide, periplasmatic | H+ [periplasm] + Midazolam-Glucuronide [periplasm] => H+ [cytosol] + Midazolam-Glucuronide [cytosol] | several | - | - | -
Midazolam Glucuronide diffusion extracellular to periplasm | Midazolam Glucuronide [extracellular space] <=> Midazolam Glucuronide [periplasm] | several | - | - | -
Glucuronate transport in via proton symport Midazolam Glucuronide, periplasmatic | H+ [periplasm] + Midazolam Glucuronide [periplasm] => H+ [cytosol] + Midazolam Glucuronide [cytosol] | several | - | - | -
beta-glucuronidase reaction product export Midazolam, periplasmatic | Midazolam [cytosol] => Midazolam [periplasm] | several | - | - | -
Midazolam diffusion extracellular to periplasm | Midazolam [extracellular space] <=> Midazolam [periplasm] | several | - | - | -
Melibiose diffusion extracellular to periplasm | Melibiose [extracellular space] <=> Melibiose [periplasm] | several | - | - | -
Melibiose transport in via symport, reversible, periplasmatic | H+ [periplasm] + Melibiose [periplasm] <=> H+ [cytosol] + Melibiose [cytosol] | several | - | - | -
methanol diffusion extracellular to periplasm | methanol [extracellular space] <=> methanol [periplasm] | several | - | - | -
Methanol Diffusion, periplasmatic | methanol [periplasm] <=> methanol [cytosol] | several | - | - | -
L-methionyl-L-alanine diffusion extracellular to periplasm | L-methionyl-L-alanine [extracellular space] <=> L-methionyl-L-alanine [periplasm] | several | - | - | -
L-methionyl-L-alanine transport via ABC system, periplasmatic | ATP [cytosol] + H2O [cytosol] + L-methionyl-L-alanine [periplasm] => ADP [cytosol] + H+ [cytosol] + L-methionyl-L-alanine [cytosol] + phosphate [cytosol] | several | - | - | -
L-methionine-R-sulfoxide diffusion extracellular to periplasm | L-methionine-R-sulfoxide [extracellular space] <=> L-methionine-R-sulfoxide [periplasm] | several | - | - | -
L-methionine R-oxide transport via ABC system, periplasmatic | ATP [cytosol] + H2O [cytosol] + L-methionine-R-sulfoxide [periplasm] => ADP [cytosol] + H+ [cytosol] + L-methionine-R-sulfoxide [cytosol] + phosphate [cytosol] | several | - | - | -
L-Methionine Sulfoxide diffusion extracellular to periplasm | L-Methionine Sulfoxide [extracellular space] <=> L-Methionine Sulfoxide [periplasm] | several | - | - | -
L-methionine S-oxide transport via ABC system, periplasmatic | ATP [cytosol] + H2O [cytosol] + L-Methionine Sulfoxide [periplasm] => ADP [cytosol] + H+ [cytosol] + L-Methionine Sulfoxide [cytosol] + phosphate [cytosol] | several | - | - | -
D-Methionine diffusion extracellular to periplasm | D-Methionine [extracellular space] <=> D-Methionine [periplasm] | several | - | - | -
D-methionine transport via ABC system, periplasmatic | ATP [cytosol] + H2O [cytosol] + D-Methionine [periplasm] => ADP [cytosol] + H+ [cytosol] + D-Methionine [cytosol] + phosphate [cytosol] | several | - | - | -
L-methionine diffusion extracellular to periplasm | L-methionine [extracellular space] <=> L-methionine [periplasm] | several | - | - | -
magnesium diffusion extracellular to periplasm | magnesium [extracellular space] <=> magnesium [periplasm] | several | - | - | -
magnesium transport via ABC system, periplasmatic | ATP [cytosol] + H2O [cytosol] + magnesium [periplasm] => ADP [cytosol] + H+ [cytosol] + magnesium [cytosol] + phosphate [cytosol] | several | - | - | -
magnesium transport in/out via permease (no H+), periplasmatic | magnesium [cytosol] <=> magnesium [periplasm] | several | - | - | -
Misonidazole Glucuronide diffusion extracellular to periplasm | Misonidazole Glucuronide [extracellular space] <=> Misonidazole Glucuronide [periplasm] | several | - | - | -
Glucuronate transport in via proton symport Misonidazole Glucuronide, periplasmatic | H+ [periplasm] + Misonidazole Glucuronide [periplasm] => H+ [cytosol] + Misonidazole Glucuronide [cytosol] | several | - | - | -
beta-glucuronidase reaction product export Misonidazole, periplasmatic | Misonidazole [cytosol] => Misonidazole [periplasm] | several | - | - | -
Misonidazole diffusion extracellular to periplasm | Misonidazole [extracellular space] <=> Misonidazole [periplasm] | several | - | - | -
Menaquinone Secretion/ Uptake (Menaquinone 8), periplasmatic | Menaquinone 8 [cytosol] <=> Menaquinone 8 [periplasm] | several | - | - | -
Menaquinone 8 diffusion extracellular to periplasm | Menaquinone 8 [extracellular space] <=> Menaquinone 8 [periplasm] | several | - | - | -
Mn2+ diffusion extracellular to periplasm | Mn2+ [extracellular space] <=> Mn2+ [periplasm] | several | - | - | -
manganese transport in via proton symport, periplasmatic | H+ [periplasm] + Mn2+ [periplasm] => H+ [cytosol] + Mn2+ [cytosol] | several | - | - | -

Subsystem: Transport, periplasmatic